Riboflavin metabolism in an organism or community that the file does not name
Subsystem of 978 (emmaatlls/git_repository_emma), a genome-scale metabolic model of an organism or community that the file does not name. It holds 3 reactions and 4 genes.
The model file names no subsystems; reactions are grouped by the subsystem or pathway that their identifiers have in BiGG, VMH, KEGG or MetaCyc, so a group may be only a fragment of its pathway.

1. Acid phosphatase (FMN) (ACP1_FMN), EC 3.1.3.102, 3.1.3.2
   FMN C17H19N4O9P + H2O => Phosphate + Riboflavin C17H20N4O6  (cytosol)
   Genes: JMOCGI_02414 or JMOCGI_03869

2. GTP cyclohydrolase II (GTPCII)
   GTP + 3 H2O => 2 5 Diamino 6 hydroxy 4 5 phosphoribosylamino pyrimidine + Formate + 2 H+ + Diphosphate  (cytosol)
   Genes: JMOCGI_04960

3. Diaminohydroxyphosphoribosylaminopyrimidine deaminase (DHPPDA)
   2 5 Diamino 6 hydroxy 4 5 phosphoribosylamino pyrimidine + H2O + H+ => 5-Amino-6-(5'-phosphoribosylamino)uracil + Ammonium  (cytosol)
   Genes: JMOCGI_04958